One subsystem of AGORA2 Helicobacter pylori NQ1707, a genome-scale metabolic model of Helicobacter pylori NQ1707, version 2.01: 8 reactions and 16 genes.
Reactions are grouped by the subsystem they have in other AGORA2 strains.

reaction | equation | compartment | EC | gene rule | PMID
Acetyl-CoA:carbon-dioxide ligase (ADP-forming) | Acetyl-CoA + Carboxybiotin-carboxyl-carrier protein => Holocarboxylase (biotin covalent bound to Lys residue of apoC) + Malonyl-CoA | cytoplasm | 6.4.1.2 | HPNQ1707_RS01940 and HPNQ1707_RS04190 | -
acetate kinase | Acetate + ATP <=> Acetyl phosphate + ADP | cytoplasm | 2.7.2.1 | WP_000404811.1 or HPNQ1707_RS04875 | -
phosphotransacetylase | Acetyl-CoA + phosphate <=> Acetyl phosphate + CoA | cytoplasm | 2.3.1.8 | WP_001191504.1 or HPNQ1707_RS04870 | -
Acyl-CoA hydrolase | Acyl coenzyme A + H2O <=> R total + CoA + 2 H+ | cytoplasm | - | HPNQ1707_RS07235 | -
(R)-Acetoin racemase | (R)-Acetoin <=> (S)-Acetoin | cytoplasm | - | HPNQ1707_RS08195 or WP_000861477.1 | -
(S)-alpha-hydroxyglutarate dehydrogenase | NAD+ + (S)-2-Hydroxyglutarate <=> 2-Oxoglutarate + H+ + NADH | cytoplasm | - | WP_000285051.1 or HPNQ1707_RS01470 | -
alcohol dehydrogenase (glycerol) | D-Glyceraldehyde + H+ + NADH <=> Glycerol + NAD+ | cytoplasm | 1.1.1.1 | HPNQ1707_RS07710 | -
Pyruvate-flavodoxin oxidoreductase (EC 1.2.7.-) | Acetyl-CoA + CO2 + Reduced ferredoxin <=> CoA + Oxidized ferredoxin + H+ + Pyruvate | cytoplasm | 1.2.7.1 | HPNQ1707_RS00105 or HPNQ1707_RS00090 or HPNQ1707_RS00095 or HPNQ1707_RS00100 | -

Genes: HPNQ1707_RS01940, HPNQ1707_RS04190, WP_000404811.1, HPNQ1707_RS04875, HPNQ1707_RS07235, HPNQ1707_RS08195, WP_000861477.1, WP_000285051.1, HPNQ1707_RS01470, HPNQ1707_RS07710, HPNQ1707_RS00105, HPNQ1707_RS00090, HPNQ1707_RS00095, HPNQ1707_RS00100, WP_001191504.1, HPNQ1707_RS04870

Subsystem: Pyruvate metabolism